UDP-N-acetylmuramoyl-pentapeptide biosynthesis I (meso-diaminopimelate containing) in an organism or community that the file does not name
Subsystem of filtered-Reactions.tbl (DriesClose/Validation-PaRMMoSaHN), a genome-scale metabolic model of an organism or community that the file does not name. It holds 9 reactions and 9 genes.

1. Phosphoenolpyruvate:UDP-N-acetyl-D-glucosamine 1-carboxyvinyl-transferase (rxn00461_c0), EC 2.5.1.7
   Phosphoenolpyruvate + UDP-N-acetylglucosamine => Phosphate + UDP-N-acetylglucosamine enolpyruvate  (cytosol)
   Genes: BCPNCO_14650 or BCPNCO_18065

2. UDP-N-acetylmuramate:NADP+ oxidoreductase (rxn02284_c0), EC 1.3.1.98, 1.1.1.158
   H+ + NADH + UDP-N-acetylglucosamine enolpyruvate => NAD + UDP-MurNAc  (cytosol)
   Genes: BCPNCO_02790

3. UDP-N-acetylmuramate:L-alanine ligase (ADP-forming) (rxn02286_c0), EC 6.3.2.8
   ATP + L-Alanine + UDP-MurNAc => Phosphate + H+ + ADP + UDP-N-acetylmuramoyl-L-alanine  (cytosol)
   Genes: BCPNCO_16485

4. UDP-N-acetylmuramoyl-L-alanine:D-glutamate ligase(ADP-forming) (rxn02008_c0), EC 6.3.2.9
   ATP + D-Glutamate + UDP-N-acetylmuramoyl-L-alanine => Phosphate + H+ + ADP + UDP-N-acetylmuramoyl-L-alanyl-D-glutamate  (cytosol)
   Genes: BCPNCO_16315

5. UDP-N-acetylmuramoyl-L-alanyl-D-glutamate:(L)-meso-2,6-diaminoheptanedioate gamma-ligase (ADP-forming) (rxn02011_c0), EC 6.3.2.13
   ATP + meso-2,6-Diaminopimelate + UDP-N-acetylmuramoyl-L-alanyl-D-glutamate => Phosphate + H+ + ADP + UDP-N-acetylmuramoyl-L-alanyl-D-gamma-glutamyl-meso-2-6-diaminopimelate  (cytosol)
   Genes: BCPNCO_10930 or BCPNCO_14420

6. UDP-N-acetylmuramoyl-L-alanyl-D-glutamyl-meso-2,6-diaminoheptanedioate:D-alanyl-D-alanine ligase(ADP-forming) (rxn03164_c0), EC 6.3.2.10
   ATP + Ala-Ala + UDP-N-acetylmuramoyl-L-alanyl-D-gamma-glutamyl-meso-2-6-diaminopimelate => Phosphate + H+ + ADP + UDP-N-acetylmuramoyl-L-alanyl-D-glutamyl-6-carboxy-L-lysyl-D-alanyl- D-alanine  (cytosol)
   Genes: BCPNCO_10925

7. UDP-N-acetylmuramate:NADP+ oxidoreductase (rxn02285_c0), EC 1.3.1.98, 1.1.1.158
   H+ + NADPH + UDP-N-acetylglucosamine enolpyruvate => NADP + UDP-MurNAc  (cytosol)
   Genes: BCPNCO_02790

8. D-AlanineD-Alanine ligase (ADP-forming) (rxn00851_c0), EC 6.3.2.4
   ATP + 2 D-Alanine => Phosphate + H+ + ADP + Ala-Ala  (cytosol)
   Genes: BCPNCO_14815

9. UDP-N-acetylmuramoyl-L-alanyl-D-glutamyl-L-lysine:alanyl-D-alanine ligase (ADP-forming) (rxn03140_c0), EC 6.3.2.10
   ATP + Ala-Ala + UDP-N-acetylmuramoyl-L-alanyl-D-glutamyl-L-lysine => Phosphate + H+ + ADP + UDP-N-acetylmuramoyl-L-alanyl-D-glutamyl-L-lysyl-D-alanyl-D-alanine  (cytosol)
   Genes: BCPNCO_10925

Genes: BCPNCO_14650, BCPNCO_18065, BCPNCO_14815, BCPNCO_16315, BCPNCO_10930, BCPNCO_14420, BCPNCO_02790, BCPNCO_16485, BCPNCO_10925